Cardiolipin Biosynthesis CL(16:0/18:1(11Z)/22:5(4Z,7Z,10Z,13Z,16Z)/22:5(7Z,10Z,13Z,16Z,19Z)) (SMP0092665, PW093686)

Organism: Rattus norvegicus
Category: Metabolic

Summary:
Cardiolipin (CL) is an important component of the inner mitochondrial membrane where it constitutes about 20% of the total lipid composition. It is essential for the optimal function of numerous enzymes that are involved in mitochondrial energy metabolism (Wikipedia). Cardiolipin biosynthesis occurs mainly in the mitochondria, but there also exists an alternative synthesis route for CDP-diacylglycerol that takes place in the endoplasmic reticulum. This second route may supplement this pathway. All membrane-localized enzymes are coloured dark green in the image. First, dihydroxyacetone phosphate (or glycerone phosphate) from glycolysis is used by the cytosolic enzyme glycerol-3-phosphate dehydrogenase [NAD(+)] to synthesize sn-glycerol 3-phosphate. Second, the mitochondrial outer membrane enzyme glycerol-3-phosphate acyltransferase esterifies an acyl-group to the sn-1 position of sn-glycerol 3-phosphate to form 1-acyl-sn-glycerol 3-phosphate (lysophosphatidic acid or LPA). Third, the enzyme 1-acyl-sn-glycerol-3-phosphate acyltransferase converts LPA into phosphatidic acid (PA or 1,2-diacyl-sn-glycerol 3-phosphate) by esterifying an acyl-group to the sn-2 position of the glycerol backbone. PA is then transferred to the inner mitochondrial membrane to continue cardiolipin synthesis. Fourth, magnesium-dependent phosphatidate cytidylyltransferase catalyzes the conversion of PA into CDP-diacylglycerol. Fifth, CDP-diacylglycerol--glycerol-3-phosphate 3-phosphatidyltransferase synthesizes phosphatidylglycerophosphate (PGP). Sixth, phosphatidylglycerophosphatase and protein-tyrosine phosphatase dephosphorylates PGP to form phosphatidylglycerol (PG). Last, cardiolipin synthase catalyzes the synthesis of cardiolipin by transferring a phosphatidyl group from a second CDP-diacylglycerol to PG. It requires a divalent metal cation cofactor.

Proteins:
Phosphatidate cytidylyltransferase (Cds2, G3V8W2); Phosphatidylglycerophosphatase and protein-tyrosine phosphatase 1 (Ptpmt1, G3V7B6); CDP-diacylglycerol--glycerol-3-phosphate 3-phosphatidyltransferase (Pgs1, D4A5W8); Cardiolipin synthase (CMP-forming) (Crls1, Q5U2V5); Glycerol-3-phosphate dehydrogenase [NAD(+)] (Gpd1l, D3ZAP9); Glycerol-3-phosphate acyltransferase 2, mitochondrial (Gpat2, D3ZI76); 1-acylglycerol-3-phosphate O-acyltransferase 1

Metabolites:
CDP-DG(16:0/18:1(11Z)); CDP-DG(22:5(4Z,7Z,10Z,13Z,16Z)/22:5(7Z,10Z,13Z,16Z,19Z)); CL(16:0/18:1(11Z)/22:5(4Z,7Z,10Z,13Z,16Z)/22:5(7Z,10Z,13Z,16Z,19Z)); Coenzyme A; Cytidine monophosphate; Cytidine triphosphate; Dihydroxyacetone phosphate; Glycerol 3-phosphate; Hydrogen Ion; LPA(16:0/0:0); NAD; NADH; PA(16:0/18:1(11Z)); PG(16:0/18:1(11Z)); PGP(16:0/18:1(11Z)); Palmityl-CoA; Phosphate; Pyrophosphate; Water; cis-Vaccenoyl-CoA

Reactions and transport:
1. NADH + Dihydroxyacetone phosphate + Hydrogen Ion => NAD + Glycerol 3-phosphate; enzyme: Glycerol-3-phosphate dehydrogenase [NAD(+)], cytoplasmic (Gpd1l)
2. Palmityl-CoA + Glycerol 3-phosphate => Coenzyme A + LPA(16:0/0:0); enzyme: Glycerol-3-phosphate acyltransferase 2, mitochondrial (Gpat2)
3. LPA(16:0/0:0) + cis-Vaccenoyl-CoA => Coenzyme A + PA(16:0/18:1(11Z)); enzyme: 1-acylglycerol-3-phosphate O-acyltransferase 1
4. Transport: PA(16:0/18:1(11Z)) [Mitochondrial Outer Membrane] => PA(16:0/18:1(11Z)) [Mitochondrial Inner Membrane]
5. Cytidine triphosphate + PA(16:0/18:1(11Z)) => CDP-DG(16:0/18:1(11Z)) + Pyrophosphate; enzyme: Phosphatidate cytidylyltransferase (Cds2); EC 2.7.7.41
6. CDP-DG(16:0/18:1(11Z)) + Glycerol 3-phosphate => Cytidine monophosphate + PGP(16:0/18:1(11Z)); enzyme: CDP-diacylglycerol--glycerol-3-phosphate 3-phosphatidyltransferase (Pgs1); EC 2.7.8.5
7. Water + PGP(16:0/18:1(11Z)) => PG(16:0/18:1(11Z)) + Phosphate; enzyme: Phosphatidylglycerophosphatase and protein-tyrosine phosphatase 1 (Ptpmt1)
8. PG(16:0/18:1(11Z)) + CDP-DG(22:5(4Z,7Z,10Z,13Z,16Z)/22:5(7Z,10Z,13Z,16Z,19Z)) => Cytidine monophosphate + CL(16:0/18:1(11Z)/22:5(4Z,7Z,10Z,13Z,16Z)/22:5(7Z,10Z,13Z,16Z,19Z)); enzyme: Cardiolipin synthase (CMP-forming) (Crls1)

Linked pathways:
Glycolysis via Dihydroxyacetone phosphate